NT5046 (franciscozorrilla/melanie_screen_GEMs): Reactions with no subsystem
Organism: an organism or community that the file does not name
17 reactions and 18 genes.

1. Alcohol dehydrogenase (ethanol, NADP) (ALCD2yi), EC 1.1.1.71
   Acetaldehyde + H+ + NADPH => Ethanol + NADP+  (cytosol)
   Genes: NZ_CP027002_1_2970 or NZ_CP027002_1_2999

2. Alcohol dehydrogenase (propanol) (ALCD3), EC 1.1.1.202
   NAD+ + 1-Propanol <=> H+ + NADH + Propanal  (cytosol)
   Genes: NZ_CP027002_1_1830

3. Alcohol dehydrogenase (butanol) NADP depnedent (ALCD4y), EC 1.1.1, 1.1.1.-, 1.1.1.1
   NADP+ + Butanol => Butanal + H+ + NADPH  (cytosol)
   Genes: NZ_CP027002_1_295

4. Flavodoxin reductase (NADPH) (FLDR), EC 1.19.1.1, 1.19.1.
   H+ + NADPH + Flavodoxin (oxidized) - obsolete => NADP+ + Flavodoxin (reduced) - obsolete  (cytosol)

5. 2-hydroxyhepta-2,4-diene-1,7-dioate isomerase (HHDDI_1)
   2-Hydroxyhepta-2-4-dienedioate <=> 2-Oxohept-3-ene-1,7-dioate  (cytosol)

6. Acetohydroxy acid isomeroreductase (KARA1i), EC 1.1.1.86
   (S)-2-Acetolactate + H+ + NADPH => (R)-2,3-Dihydroxy-3-methylbutanoate + NADP+  (cytosol)
   Genes: NZ_CP027002_1_891

7. NADH oxidase (NOX), EC 1.6.3.3
   H+ + NADH + O2 => Hydrogen peroxide + NAD+  (cytosol)
   Genes: NZ_CP027002_1_1209 and NZ_CP027002_1_1210

8. Phosphoglycerate mutase (PGM_1), EC 5.4.2.12
   3-Phospho-D-glycerate <=> D-Glycerate 2-phosphate  (cytosol)
   Genes: NZ_CP027002_1_938

9. Carbon monoxide dehydrogenase / acetyl-CoA synthase 2 (CODH4_1)
   H2O + Carbon monoxide + Ferredoxin (oxidized form 4:2) => CO2 + 2 H+ + Ferredoxin (reduced form 4:2)  (cytosol)
   Genes: NZ_CP027002_1_2421 and NZ_CP027002_1_2422 and NZ_CP027002_1_2423

10. Ferredoxin : nadp reductase (FRNDPR2r_1)
   H+ + NADH + 2 NADP+ + Ferredoxin (reduced form 4:2) => NAD+ + 2 NADPH + Ferredoxin (oxidized form 4:2)  (cytosol)
   Genes: NZ_CP027002_1_297

11. Oxygen Independent coproporphyrinogen-III oxidase (CPPPGOAN2_1)
   2 S-Adenosyl-L-methionine + Coproporphyrinogen III + 2 NADPH + 2 Ferredoxin (oxidized form 4:2) => 2 CO2 + 2 5'-Deoxyadenosine + 2 H+ + 2 L-Methionine + 2 NADP+ + Protoporphyrinogen IX + 2 Ferredoxin (reduced form 4:2)  (cytosol)
   Genes: NZ_CP027002_1_142

12. Nitrogenase (NIT1b_1)
   16 ATP + 16 H2O + 4 Ferredoxin (reduced form 4:2) + Nitrogen => 16 ADP + 6 H+ + H2 + 2 Ammonium + 16 Phosphate + 4 Ferredoxin (oxidized form 4:2)  (cytosol)
   Genes: NZ_CP027002_1_2700 or NZ_CP027002_1_2909

13. Pyruvate synthase (POR_2)
   CoA + Pyruvate + Ferredoxin (oxidized form 4:2) <=> Acetyl-CoA + CO2 + H+ + Ferredoxin (reduced form 4:2)  (cytosol)
   Genes: NZ_CP027002_1_1225

14. Biomass reaction (Growth)
   0.000215957 10-Formyltetrahydrofolate + 0.497466 L-Alanine + 0.000215957 S-Adenosyl-L-methionine + 0.286451 L-Arginine + 0.233442 L-Asparagine + 0.233442 L-Aspartate + 52.4155 ATP + 0.00504062 Calcium + 0.00504062 Chloride + 0.000557809 CoA + 9.68419e-05 Co2+ + 0.129292 CTP + 0.000686609 Cu2+ + 0.0886878 L-Cysteine + 0.0253397 DATP + 0.0261638 DCTP + 0.0261638 DGTP + 0.0253397 DTTP + 0.000215957 FAD + 0.00650293 Fe2+ + 0.00756142 Fe3+ + 0.254849 L-Glutamine + 0.254849 L-Glutamate + 0.59329 Glycine + 0.208303 GTP + 47.0666 H2O + 0.0917461 L-Histidine + 0.281354 L-Isoleucine + 0.189029 Potassium + 0.436303 L-Leucine + 0.332324 L-Lysine + 0.148832 L-Methionine + 0.00840103 Magnesium + 0.000215957 5,10-Methylenetetrahydrofolate + 0.000669178 Mn2+ + 9.68419e-05 Menaquinol 8 + 0.00177318 NAD+ + 0.000432883 NADP+ + 0.179414 L-Phenylalanine + 0.214074 L-Proline + 0.000215957 Pyridoxal 5'-phosphate + 0.000215957 Riboflavin + 0.208977 L-Serine + 0.004201 Sulfate + 0.000215957 5,6,7,8-Tetrahydrofolate + 0.000215957 Thiamine diphosphate + 0.245675 L-Threonine + 0.0550478 L-Tryptophan + 0.133541 L-Tyrosine + 0.0968419 Undecaprenyl-diphospho-N-acetylmuramoyl-(N-acetylglucosamine)-L-ala-D-glu-meso-2,6-diaminopimeloyl-D-ala-D-ala + 0.139553 UTP + 0.409798 L-Valine + 0.000330231 Zinc => 52.2462 ADP + 52.2462 H+ + 52.242 Phosphate + 0.749462 Diphosphate  (cytosol)

15. Cysteine lyase (nadph) (CYSLY3)
   L-Cysteine + H+ + NADPH => L-Alanine + Hydrogen sulfide + NADP+  (cytosol)
   Genes: NZ_CP027002_1_3386

16. Cysteine transaminase irreversible (CYSTAi), EC 2.6.1.3
   L-Glutamate + Mercaptopyruvate => 2-Oxoglutarate + L-Cysteine  (cytosol)

17. LL-diaminopimelate aminotransferase (DAPNH4T), EC 2.6.1.83
   LL-2,6-Diaminoheptanedioate + 2-Oxoglutarate => L-Glutamate + H+ + H2O + 2,3,4,5-Tetrahydrodipicolinate  (cytosol)
   Genes: NZ_CP027002_1_2878